One subsystem of 1307428.4 (emmamglass/Bacterial_Pathogens_GENRE_Database), a genome-scale metabolic model of Fusobacterium nucleatum subsp. nucleatum ChDC F316: 11 reactions and 17 genes.
The model file names no subsystems; reactions are grouped by the subsystem or pathway that their identifiers have in BiGG, VMH, KEGG or MetaCyc, so a group may be only a fragment of its pathway.
Identifiers like lagg:B0E33_10030 are KEGG genes, often of other species, which seem to stand in for this genome's matching genes.

reaction | equation | compartment | EC | gene rule | PMID
2-phenylacetamide amidohydrolase | 2-Phenylacetamide + H2O + H+ <-> PACT + NH3 | cytosol | 3.5.1.4 | lagg:B0E33_10030 or vei:Veis_0353 | -
Phenylacetate-Coa Ligase | ATP + CoA + PACT -> Phenylacetyl-CoA + PPi + AMP + 2 H+ | cytosol | 6.2.1.30 | hau:Haur_0374 or dov:DSCO28_35770 or dba:Dbac_1405 | -
Phenylalanine Transaminase | Phenylpyruvate + L-Glutamate <-> L-Phenylalanine + 2-Oxoglutarate | cytosol | 2.6.1.1, 2.6.1.5, 2.6.1.57 | aman:B6F84_11190 or fne:FSDG_00057 or fnu:FN1152 | -
3-Hydroxyadipyl-Coa Dehydrogenase | NAD + (3S)-3-Hydroxyadipyl-CoA <-> NADH + 3-Oxoadipyl-CoA + H+ | cytosol | 1.1.1.157, 1.1.1.35 | fnu:FN1019 | -
N-Benzoylglycine amidohydrolase | Hippurate + H2O <-> Glycine + Benzoate | cytosol | 3.5.1.32 | elr:ECO55CA74_22900 or ngl:RG1141_CH37520 or avi:Avi_4372 or labp:FJ695_12265 | -
2-hydroxy-6-ketononotrienedioate hydrolase | 2-Hydroxy-6-ketononatrienedioate + H2O -> Oxopent-4-enoate + H+ + Fumarate | cytosol | 3.7.1.-, 3.7.1.14 | ise:JBKA6_1391 | -
2-Hydroxy-6-Oxonona-2,4-Diene-1,9-Dioate Succinylhydrolase | 2-Hydroxy-6-oxonona-2,4-diene-1,9-dioate + H2O -> Succinate + H+ + Oxopent-4-enoate | cytosol | 3.7.1.-, 3.7.1.14 | ise:JBKA6_1391 | -
Caffeoyl-CoA O-methyltransferase | Caffeoyl-CoA + S-Adenosyl-L-methionine <-> Feruloyl-CoA + S-Adenosyl-homocysteine + H+ | cytosol | 2.1.1.104 | fnu:FN0314 | -
trans-Cinnamate,NADH:oxygen oxidoreductase (2,3-hydroxylating) | (E)-Cinnamate + NADH + O2 + H+ -> cis-3-(3-Carboxyethenyl)-3,5-cyclohexadiene-1,2-diol + NAD | cytosol | 1.14.12.19 | aman:B6F84_00775 | -
3-phenylpropanoate,NADH:oxygen oxidoreductase (2,3-hydroxylating) | Phenylpropanoate + NADH + O2 + H+ -> cis-3-(3-carboxyethyl)-3,5-cyclohexadiene-1,2-diol + NAD | cytosol | 1.14.12.19 | aman:B6F84_00775 | -
Acetaldehyde Dehydrogenase (Acetylating) | NAD + CoA + Acetaldehyde <-> NADH + Acetyl-CoA + H+ | cytosol | 1.2.1.10 | cno:NT01CX_0488 | -

Subsystem: Phenylalanine metabolism